One subsystem of Lactobacillus fermentum strain DSM 20055 (Tjmoutinho/Lactobacillus), a genome-scale metabolic model of Limosilactobacillus fermentum: 10 reactions and 2 genes.
The model file names no subsystems; reactions are grouped by the subsystem or pathway that their identifiers have in BiGG, VMH, KEGG or MetaCyc, so a group may be only a fragment of its pathway.

1. rxn11713, EC 3.1.2.2
   H2O + alpha-Linolenoyl-CoA <-> CoA + 2 H+ + Linolenate  (cytosol)
   Genes: 1613__SBML_DOT(SBML_DOT__peg_._880

2. rxn11714, EC 3.1.2.2
   H2O + (5Z,8Z,11Z,14Z,17Z)-Icosapentaenoyl-CoA <-> CoA + 2 H+ + Eicosapentaenoic acid  (cytosol)
   Genes: 1613__SBML_DOT(SBML_DOT__peg_._880

3. Linoleoyl-CoA hydrolase, EC 3.1.2.-, 3.1.2.2
   H2O + Linoleoyl-CoA <-> CoA + 2 H+ + Linoleate  (cytosol)
   Genes: 1613__SBML_DOT(SBML_DOT__peg_._880

4. Oleoyl-CoA hydrolase, EC 3.1.2.-, 3.1.2.2
   H2O + Oleoyl-CoA <-> CoA + 2 H+ + Oleate  (cytosol)
   Genes: 1613__SBML_DOT(SBML_DOT__peg_._880

5. rxn11718, EC 3.1.2.2
   H2O + Arachidonyl-CoA <-> CoA + 2 H+ + Arachidonate  (cytosol)
   Genes: 1613__SBML_DOT(SBML_DOT__peg_._880

6. Icosanoyl-CoA hydrolase, EC 3.1.2.2
   H2O + Icosanoyl-CoA <-> CoA + 2 H+ + Arachidic acid  (cytosol)
   Genes: 1613__SBML_DOT(SBML_DOT__peg_._880

7. rxn11715, EC 3.1.2.2
   H2O + (4Z,7Z,10Z,13Z,16Z,19Z)-Docosahexaenoyl-CoA <-> CoA + 2 H+ + Docosahexaenoic acid  (cytosol)
   Genes: 1613__SBML_DOT(SBML_DOT__peg_._880

8. Stearoyl-CoA hydrolase, EC 3.1.2.2
   H2O + strcoa <-> CoA + H+ + ocdca  (cytosol)
   Genes: 1613__SBML_DOT(SBML_DOT__peg_._880

9. rxn11717, EC 3.1.2.2
   H2O + 8,11,14-Icosatrienoyl-CoA <-> CoA + 2 H+ + 8,11,14-Icosatrienoate  (cytosol)
   Genes: 1613__SBML_DOT(SBML_DOT__peg_._880

10. rxn11716, EC 3.1.2.2
   H2O + gamma-Linolenoyl-CoA <-> CoA + 2 H+ + Gamolenic acid  (cytosol)
   Genes: 1613__SBML_DOT(SBML_DOT__peg_._880

Subsystem: Biosynthesis of unsaturated fatty acids